One subsystem of GSMM_BcAH187_C3 (1) (jplfaria/play), a genome-scale metabolic model of an organism or community that the file does not name: 55 reactions and 55 genes.
The model file names no subsystems; reactions are grouped by the subsystem or pathway that their identifiers have in BiGG, VMH, KEGG or MetaCyc, so a group may be only a fragment of its pathway.

reaction | equation | compartment | EC | gene rule | PMID
4 aminobutyrate reversible transport in via proton symport | 4-Aminobutanoate [extracellular space] + H+ [extracellular space] <=> 4-Aminobutanoate [cytosol] + H+ [cytosol] | several | - | G_WP_000360126_1 | -
Acetoacetate transport via proton symport | Acetoacetate [extracellular space] + H+ [extracellular space] <=> Acetoacetate [cytosol] + H+ [cytosol] | several | - | G_WP_000490033_1 | -
Acetaldehyde reversible transport | Acetaldehyde [extracellular space] <=> Acetaldehyde [cytosol] | several | - | unknown gene | -
N-acetylneuraminate proton symport | N-Acetylneuraminate [extracellular space] + H+ [extracellular space] => N-Acetylneuraminate [cytosol] + H+ [cytosol] | several | - | G_WP_001103434_1 or G_WP_001186942_1 | -
L alanine reversible transport via proton symport | L-Alanine [extracellular space] + H+ [extracellular space] <=> L-Alanine [cytosol] + H+ [cytosol] | several | - | G_WP_000346401_1 or G_WP_000387160_1 or G_WP_000439278_1 or G_WP_000451025_1 | -
Alanine-Sodium symporter | L-Alanine [extracellular space] + Sodium [extracellular space] => L-Alanine [cytosol] + Sodium [cytosol] | several | - | G_WP_000451025_1 | -
L arganine reversible transport via proton symport | L-Arginine [extracellular space] + H+ [extracellular space] => L-Arginine [cytosol] + H+ [cytosol] | several | - | G_WP_000079969_1 or G_WP_000809369_1 or G_WP_001186314_1 or G_WP_001187089_1 | -
L-asparate transport via proton symport (3 H) | L-Aspartate [extracellular space] + 3 H+ [extracellular space] => L-Aspartate [cytosol] + 3 H+ [cytosol] | several | - | G_WP_000498726_1 | -
Butyrate transport via proton symport, reversible | Butyrate (n-C4:0) [extracellular space] + H+ [extracellular space] <=> Butyrate (n-C4:0) [cytosol] + H+ [cytosol] | several | - | G_WP_000490033_1 | -
Benzoate transport (diffusion) | Benzoate [extracellular space] <=> Benzoate [cytosol] | several | - | unknown gene | -
Lysine/Cadaverine antiporter | 1,5-Diaminopentane [cytosol] + H+ [extracellular space] + L-Lysine [extracellular space] => H+ [cytosol] + L-Lysine [cytosol] + 1,5-Diaminopentane [extracellular space] | several | - | - | -
CO2 transporter via diffusion | CO2 [extracellular space] <=> CO2 [cytosol] | several | - | unknown gene | -
Carnitine/butyrobetaine antiporter | Gamma-butyrobetaine [cytosol] + L-Carnitine [extracellular space] => L-Carnitine [cytosol] + Gamma-butyrobetaine [extracellular space] | several | - | - | -
Cytidine transport in via sodium symport | Cytidine [extracellular space] + Sodium [extracellular space] => Cytidine [cytosol] + Sodium [cytosol] | several | - | G_WP_001200499_1 | -
Deoxyadenosine transport in via proton symport | Deoxyadenosine [extracellular space] + H+ [extracellular space] => Deoxyadenosine [cytosol] + H+ [cytosol] | several | - | G_WP_000673868_1 | -
Deoxycytidine transport in via proton symport | Deoxycytidine [extracellular space] + H+ [extracellular space] => Deoxycytidine [cytosol] + H+ [cytosol] | several | - | G_WP_000273598_1 or G_WP_000673868_1 or G_WP_000876184_1 or G_WP_001051014_1 | -
D lactate transport via proton symport | H+ [extracellular space] + D-Lactate [extracellular space] <=> H+ [cytosol] + D-Lactate [cytosol] | several | - | G_WP_001099317_1 | -
Deoxyribose transport via ABC system | ATP [cytosol] + H2O [cytosol] + Deoxyribose [extracellular space] => ADP [cytosol] + H+ [cytosol] + Phosphate [cytosol] + Deoxyribose [cytosol] | several | - | G_WP_000716141_1 and G_WP_000758968_1 and G_WP_001074637_1 and G_WP_002081587_1 | -
Deoxyuridine transport in via proton symport | Deoxyuridine [extracellular space] + H+ [extracellular space] => Deoxyuridine [cytosol] + H+ [cytosol] | several | - | G_WP_000673868_1 | -
Ethanolamine transport via diffusion  extracellular | Ethanolamine [extracellular space] <=> Ethanolamine [cytosol] | several | - | - | -
L-fucose transport via proton symport | L-Fucose [extracellular space] + H+ [extracellular space] <=> L-Fucose [cytosol] + H+ [cytosol] | several | - | - | -
Fumarate transport via proton symport (3 H) | Fumarate [extracellular space] + 3 H+ [extracellular space] => Fumarate [cytosol] + 3 H+ [cytosol] | several | - | G_WP_000498726_1 | -
Glycolate transport via proton symport, reversible | Glycolate [extracellular space] + H+ [extracellular space] <=> Glycolate [cytosol] + H+ [cytosol] | several | - | G_WP_000996246_1 or G_WP_001099317_1 | -
Glycerol transport via channel | Glycerol [cytosol] <=> Glycerol [extracellular space] | several | - | G_WP_001272193_1 | -
Glycine reversible transport via proton symport | Glycine [extracellular space] + H+ [extracellular space] <=> Glycine [cytosol] + H+ [cytosol] | several | - | G_WP_000451025_1 or G_WP_001284419_1 | -
Guanine reversible transport via proton symport | Guanine [extracellular space] + H+ [extracellular space] => Guanine [cytosol] + H+ [cytosol] | several | - | G_WP_000482725_1 or G_WP_000833093_1 | -
H2O transport via diffusion | H2O [extracellular space] <=> H2O [cytosol] | several | - | G_WP_000913198_1 or unknown gene | -
H2St | Hydrogen sulfide [extracellular space] <=> Hydrogen sulfide [cytosol] | several | - | unknown gene | -
Hypoxanthine reversible transport via proton symport | H+ [extracellular space] + Hypoxanthine [extracellular space] => H+ [cytosol] + Hypoxanthine [cytosol] | several | - | G_WP_000482725_1 or G_WP_000833093_1 | -
Potassium reversible transport  via proton symport | H+ [extracellular space] + Potassium [extracellular space] => H+ [cytosol] + Potassium [cytosol] | several | - | G_WP_000454133_1 or G_WP_000504032_1 or G_WP_000653887_1 or G_WP_000994001_1 or (G_WP_000504032_1 and G_WP_001204708_1) | -
L lactate reversible transport via proton symport | H+ [extracellular space] + L-Lactate [extracellular space] <=> H+ [cytosol] + L-Lactate [cytosol] | several | - | G_WP_000996246_1 or G_WP_001099317_1 or G_WP_001149422_1 | -
L lysine reversible transport via proton symport | H+ [extracellular space] + L-Lysine [extracellular space] => H+ [cytosol] + L-Lysine [cytosol] | several | - | G_WP_001083412_1 | -
Malate transport via proton symport (3 H) | 3 H+ [extracellular space] + L-Malate [extracellular space] => 3 H+ [cytosol] + L-Malate [cytosol] | several | - | G_WP_000498726_1 | -
Maltopentaose transport via ABC system | ATP [cytosol] + H2O [cytosol] + Maltopentaose [extracellular space] => ADP [cytosol] + H+ [cytosol] + Maltopentaose [cytosol] + Phosphate [cytosol] | several | - | G_WP_000571386_1 and G_WP_002081360_1 | -
Maltotetraose transport via ABC system | ATP [cytosol] + H2O [cytosol] + Maltotetraose [extracellular space] => ADP [cytosol] + H+ [cytosol] + Maltotetraose [cytosol] + Phosphate [cytosol] | several | 3.6.3 | G_WP_000571386_1 and G_WP_002081360_1 | -
Sodium proton antiporter  HNA is 11 | Sodium [cytosol] + H+ [extracellular space] => H+ [cytosol] + Sodium [extracellular space] | several | - | G_WP_000253715_1 or G_WP_000380208_1 or G_WP_000399981_1 or G_WP_000665478_1 | -
Sodium proton antiporter (H:NA is 1.5) | 2 Sodium [cytosol] + 3 H+ [extracellular space] => 3 H+ [cytosol] + 2 Sodium [extracellular space] | several | - | G_WP_000994773_1 | -
Ammonia reversible transport | Ammonium [extracellular space] <=> Ammonium [cytosol] | several | - | G_WP_001091650_1 or unknown gene | -
NMN permease | NMN [extracellular space] => NMN [cytosol] | several | - | G_WP_000621368_1 | -
NO transport (diffusion) | Nitric oxide [extracellular space] <=> Nitric oxide [cytosol] | several | - | - | -
O2 transport  diffusion | O2 [extracellular space] <=> O2 [cytosol] | several | - | unknown gene | -
Phosphate reversible transport via symport | H+ [extracellular space] + Phosphate [extracellular space] <=> H+ [cytosol] + Phosphate [cytosol] | several | - | G_WP_000380271_1 | -
Pantothenate reversible transport via proton symport | H+ [extracellular space] + (R)-Pantothenate [extracellular space] <=> H+ [cytosol] + (R)-Pantothenate [cytosol] | several | - | G_WP_080001926_1 | -
Pantothenate sodium symporter | Sodium [extracellular space] + (R)-Pantothenate [extracellular space] <=> Sodium [cytosol] + (R)-Pantothenate [cytosol] | several | - | G_WP_001104828_1 | -
L proline reversible transport via proton symport | H+ [extracellular space] + L-Proline [extracellular space] <=> H+ [cytosol] + L-Proline [cytosol] | several | - | G_WP_000107220_1 or G_WP_000125926_1 or G_WP_000687615_1 or G_WP_001164906_1 | -
Na+/Proline-L symporter | Sodium [extracellular space] + L-Proline [extracellular space] => Sodium [cytosol] + L-Proline [cytosol] | several | - | G_WP_000687615_1 | -
Putrescine/ornithine antiporter | Ornithine [cytosol] + Putrescine [extracellular space] <=> Putrescine [cytosol] + Ornithine [extracellular space] | several | - | G_WP_000546319_1 | -
Pyruvate transport in via proton symport | H+ [extracellular space] + Pyruvate [extracellular space] <=> H+ [cytosol] + Pyruvate [cytosol] | several | - | G_WP_001149422_1 | -
Spermidine transport out via proton antiport | Spermidine [cytosol] + H+ [extracellular space] => H+ [cytosol] + Spermidine [extracellular space] | several | - | G_WP_000742940_1 | -
Succintate transport via proton symport (3 H) | 3 H+ [extracellular space] + Succinate [extracellular space] => 3 H+ [cytosol] + Succinate [cytosol] | several | - | G_WP_000498726_1 | -
Succinate transport via proton symport | H+ [extracellular space] + Succinate [extracellular space] <=> H+ [cytosol] + Succinate [cytosol] | several | - | G_WP_000498726_1 or G_WP_001223614_1 | -
Thymidine transport in via sodium symport | Sodium [extracellular space] + Thymidine [extracellular space] => Sodium [cytosol] + Thymidine [cytosol] | several | - | G_WP_001200499_1 | -
Urea transport via facilitate diffusion | Urea [extracellular space] <=> Urea [cytosol] | several | - | - | -
Uridine transport in via proton symport | H+ [extracellular space] + Uridine [extracellular space] => H+ [cytosol] + Uridine [cytosol] | several | - | G_WP_000273598_1 or G_WP_000673868_1 or G_WP_000876184_1 or G_WP_001051014_1 | -
Uridine transport in via sodium symport | Sodium [extracellular space] + Uridine [extracellular space] => Sodium [cytosol] + Uridine [cytosol] | several | - | G_WP_001200499_1 | -

Subsystem: Transport, extracellular